AGORA2 Lachnoclostridium nov ERR2230151: genome-scale metabolic model of Lachnoclostridium nov ERR2230151 (version 2.01)
AGORA2 reconstructs the metabolism of human-associated microbes: drafts from KBase/ModelSEED refined with the DEMETER pipeline (Heinken et al. 2023, PMID 36658342).

The model has 1130 reactions, 1034 metabolites and 1006 genes. Metabolites by compartment: cytoplasm 909, extracellular 125.
Reactions are grouped by the subsystem they have in other AGORA2 strains.

Subsystems (reactions, genes):
- Glycerophospholipid metabolism: 146, 20
- Exchange/demand reaction: 136, 112
- Transport, extracellular: 135, 253
- Fatty acid synthesis: 88, 11
- Nucleotide interconversion: 51, 44
- Cell wall biosynthesis: 38, 25
- Glycolysis/gluconeogenesis: 31, 51
- Vitamin B12 metabolism: 25, 15
- Valine, leucine, and isoleucine metabolism: 24, 21
- Methionine and cysteine metabolism: 19, 21
- Pentose phosphate pathway: 19, 42
- Peptide metabolism: 18, 4
- Arginine and proline metabolism: 17, 28
- Pyruvate metabolism: 17, 41
- Glycine, serine, alanine, and threonine metabolism: 16, 32
- Pyrimidine catabolism: 16, 10
- Purine catabolism: 14, 20
- Aminosugar metabolism: 14, 15
- Folate metabolism: 14, 10
- Terpenoid backbone biosynthesis: 14, 9
- Starch and sucrose metabolism: 13, 10
- Ubiquinone and other terpenoid-quinone biosynthesis: 13, 0
- Pentose and glucuronate interconversions: 12, 18
- Citric acid cycle: 12, 19
- Pyrimidine synthesis: 12, 18
- Purine synthesis: 11, 9
- Vitamin B2 metabolism: 11, 9
- Histidine metabolism: 11, 11
- Glyoxylate and dicarboxylate metabolism: 11, 11
- NAD metabolism: 11, 9
- Phenylalanine metabolism: 10, 12
- Fructose and mannose metabolism: 10, 21
- Thiamine metabolism: 9, 12
- Vitamin B6 metabolism: 8, 5
- CoA synthesis: 8, 8
- Tryptophan metabolism: 8, 7
- Lysine metabolism: 7, 11
- Urea cycle: 7, 11
- Alanine and aspartate metabolism: 7, 12
- Glutamate metabolism: 6, 12
- Respiration: 5, 19
- Galactose metabolism: 5, 11
- Propanoate metabolism: 4, 10
- Nucleotide salvage pathway: 4, 3
- Sulfur metabolism: 4, 7
- Glutathione metabolism: 4, 7
- Plant polysaccharide degradation: 4, 4
- Ascorbate and aldarate metabolism: 4, 4
- Heme synthesis: 4, 4
- Cholesterol metabolism: 4, 4
- Unassigned: 4, 7
- Inositol phosphate metabolism: 3, 6
- Beta-alanine metabolism: 3, 1
- Butanoate metabolism: 3, 4
- Lipopolysaccharide biosynthesis: 3, 4
- Tyrosine metabolism: 3, 9
- ROS detoxification: 3, 6
- Fatty acid oxidation: 2, 3
- Biotin metabolism: 2, 4
- Nucleotide sugar metabolism: 2, 2
- Biosynthesis of siderophore group nonribosomal peptides: 2, 3
- Aminobenzoate degradation: 1, 1
- tRNA Charging: 1, 1
- Squalene and cholesterol synthesis: 1, 1
- Naphthalene degradation: 1, 1
- Oxidative phosphorylation: 1, 1
- Lipoate metabolism: 1, 1
- Selenoamino acid metabolism: 1, 1
- Others: 1, 1
- Reactions with no subsystem: 1, 0